Pathway: Fatty acid metabolism - Tropheryma whipplei Twist
KEGG pathway twh01212
Organism: Tropheryma whipplei Twist (Prokaryotes > Bacteria > Actinomycetota > Tropheryma)
Projected from a reference pathway through KEGG orthologs, so not all of it need apply to this organism.
Class: Pathway map

Fatty acid biosynthesis, initiation (module M00082, partly present)
1) Acetyl-CoA => Malonyl-CoA. ATP + Acetyl-CoA + HCO3- <=> ADP + Orthophosphate + Malonyl-CoA (R00742, EC 6.4.1.2). Catalysed by acetyl-CoA/propionyl-CoA/long-chain acyl-CoA carboxylase, biotin carboxylase, biotin carboxyl carrier protein: bccA (TWT_020).
2) Malonyl-CoA => Malonyl-[acyl-carrier protein]. Malonyl-CoA + Acyl-carrier protein <=> CoA + Malonyl-[acyl-carrier protein] (R01626, EC 2.3.1.39). Catalysed by [acyl-carrier-protein] S-malonyltransferase: fabD (TWT_254).
3) From the substrate of step 1: Acetyl-CoA => Acetyl-[acyl-carrier protein]. Reaction R01624. No gene is listed for this step.
4) Acetyl-[acyl-carrier protein] + Malonyl-[acyl-carrier protein] => Acetoacetyl-[acp]. Acetyl-[acyl-carrier protein] + Malonyl-[acyl-carrier protein] <=> Acetoacetyl-[acp] + CO2 + Acyl-carrier protein (R04355, EC 2.3.1.179). Catalysed by 3-oxoacyl-[acyl-carrier-protein] synthase II: kasA (TWT_251).
- Alternative to steps 3-4: Acetyl-CoA + Malonyl-[acyl-carrier protein] => Acetoacetyl-[acp]. Acetyl-CoA + Malonyl-[acyl-carrier protein] <=> Acetoacetyl-[acp] + CoA + CO2 (R10707, EC 2.3.1.180). Catalysed by 3-oxoacyl-[acyl-carrier-protein] synthase III: fabH (TWT_253).

Further reactions
- Acetoacetyl-[acp] => (3R)-3-Hydroxybutanoyl-[acyl-carrier protein]. (3R)-3-Hydroxybutanoyl-[acyl-carrier protein] + NADP+ <=> Acetoacetyl-[acp] + NADPH + H+ (R04533, EC 1.1.1.100). Catalysed by 3-oxoacyl-[acyl-carrier protein] reductase: fabG (TWT_313).
- Butyryl-[acp] + Malonyl-[acyl-carrier protein] => 3-Oxohexanoyl-[acp]. Butyryl-[acp] + Malonyl-[acyl-carrier protein] <=> 3-Oxohexanoyl-[acp] + CO2 + Acyl-carrier protein (R04952, EC 2.3.1.179). Catalysed by 3-oxoacyl-[acyl-carrier-protein] synthase II: kasA.
- 3-Oxohexanoyl-[acp] => (3R)-3-Hydroxyhexanoyl-[acyl-carrier protein]. (3R)-3-Hydroxyhexanoyl-[acyl-carrier protein] + NADP+ <=> 3-Oxohexanoyl-[acp] + NADPH + H+ (R04953, EC 1.1.1.100). Catalysed by 3-oxoacyl-[acyl-carrier protein] reductase: fabG.
- Hexanoyl-[acp] + Malonyl-[acyl-carrier protein] => 3-Oxooctanoyl-[acp]. Hexanoyl-[acp] + Malonyl-[acyl-carrier protein] <=> 3-Oxooctanoyl-[acp] + CO2 + Acyl-carrier protein (R04957, EC 2.3.1.179). Catalysed by 3-oxoacyl-[acyl-carrier-protein] synthase II: kasA.
- 3-Oxooctanoyl-[acp] => (3R)-3-Hydroxyoctanoyl-[acyl-carrier protein]. (3R)-3-Hydroxyoctanoyl-[acyl-carrier protein] + NADP+ <=> 3-Oxooctanoyl-[acp] + NADPH + H+ (R04536, EC 1.1.1.100). Catalysed by 3-oxoacyl-[acyl-carrier protein] reductase: fabG.
- Octanoyl-[acp] + Malonyl-[acyl-carrier protein] => 3-Oxodecanoyl-[acp]. Octanoyl-[acp] + Malonyl-[acyl-carrier protein] <=> 3-Oxodecanoyl-[acp] + CO2 + Acyl-carrier protein (R04960, EC 2.3.1.179). Catalysed by 3-oxoacyl-[acyl-carrier-protein] synthase II: kasA.
- 3-Oxodecanoyl-[acp] => (3R)-3-Hydroxydecanoyl-[acyl-carrier protein]. (3R)-3-Hydroxydecanoyl-[acyl-carrier protein] + NADP+ <=> 3-Oxodecanoyl-[acp] + NADPH (R04534, EC 1.1.1.100). Catalysed by 3-oxoacyl-[acyl-carrier protein] reductase: fabG.
- Decanoyl-[acp] + Malonyl-[acyl-carrier protein] => 3-Oxododecanoyl-[acp]. Decanoyl-[acp] + Malonyl-[acyl-carrier protein] <=> 3-Oxododecanoyl-[acp] + CO2 + Acyl-carrier protein (R04963, EC 2.3.1.179). Catalysed by 3-oxoacyl-[acyl-carrier-protein] synthase II: kasA.
- 3-Oxododecanoyl-[acp] => (3R)-3-Hydroxydodecanoyl-[acyl-carrier protein]. (3R)-3-Hydroxydodecanoyl-[acyl-carrier protein] + NADP+ <=> 3-Oxododecanoyl-[acp] + NADPH + H+ (R04964, EC 1.1.1.100). Catalysed by 3-oxoacyl-[acyl-carrier protein] reductase: fabG.
- Dodecanoyl-[acyl-carrier protein] + Malonyl-[acyl-carrier protein] => 3-Oxotetradecanoyl-[acp]. Dodecanoyl-[acyl-carrier protein] + Malonyl-[acyl-carrier protein] <=> 3-Oxotetradecanoyl-[acp] + CO2 + Acyl-carrier protein (R04726, EC 2.3.1.179). Catalysed by 3-oxoacyl-[acyl-carrier-protein] synthase II: kasA.
- 3-Oxotetradecanoyl-[acp] => (3R)-3-Hydroxytetradecanoyl-[acyl-carrier protein]. (3R)-3-Hydroxytetradecanoyl-[acyl-carrier protein] + NADP+ <=> 3-Oxotetradecanoyl-[acp] + NADPH + H+ (R04566, EC 1.1.1.100). Catalysed by 3-oxoacyl-[acyl-carrier protein] reductase: fabG.
- Tetradecanoyl-[acp] + Malonyl-[acyl-carrier protein] => 3-Oxohexadecanoyl-[acp]. Tetradecanoyl-[acp] + Malonyl-[acyl-carrier protein] <=> 3-Oxohexadecanoyl-[acp] + CO2 + Acyl-carrier protein (R04968, EC 2.3.1.179). Catalysed by 3-oxoacyl-[acyl-carrier-protein] synthase II: kasA.
- 3-Oxohexadecanoyl-[acp] => (3R)-3-Hydroxypalmitoyl-[acyl-carrier protein]. (3R)-3-Hydroxypalmitoyl-[acyl-carrier protein] + NADP+ <=> 3-Oxohexadecanoyl-[acp] + NADPH + H+ (R04543, EC 1.1.1.100). Catalysed by 3-oxoacyl-[acyl-carrier protein] reductase: fabG.
- Hexadecanoyl-[acp] => 3-Oxostearoyl-[acp]. Hexadecanoyl-[acp] + Malonyl-[acyl-carrier protein] <=> 3-Oxostearoyl-[acp] + Acyl-carrier protein + CO2 (R07762, EC 2.3.1.179). Catalysed by 3-oxoacyl-[acyl-carrier-protein] synthase II: kasA.
- 3-Oxostearoyl-[acp] => (3R)-3-Hydroxyoctadecanoyl-[acyl-carrier protein]. 3-Oxostearoyl-[acp] + NADPH + H+ <=> (3R)-3-Hydroxyoctadecanoyl-[acyl-carrier protein] + NADP+ (R07763, EC 1.1.1.100). Catalysed by 3-oxoacyl-[acyl-carrier protein] reductase: fabG.
